Path2Models BMID000000141658: Carbon fixation in photosynthetic organisms
Organism: Pseudomonas fulva (strain 12-X)
18 reactions and 32 genes.
The model assigns no subsystems; reactions are grouped by the KEGG pathway of their KEGG reaction, so a group may be only a fragment of its pathway. Arrows are two-way because the pipeline did not curate directions.

1. D-fructose-1,6-bisphosphate D-glyceraldehyde-3-phosphate-lyase (glycerone-phosphate-forming), EC 4.1.2.13
   D-fructofuranose 1,6-bisphosphate(4-) <=> D-glyceraldehyde 3-phosphate + glycerone phosphate  (intracellular)
   Genes: Psefu_0349 or MetaCyc_GHQV_355_MONOMER

2. D-glyceraldehyde-3-phosphate:NAD+ oxidoreductase (phosphorylating), EC 1.2.1.12, 1.2.1.13, 1.2.1.59
   H(+) + NADH(2-) + 3-phosphonato-D-glyceroyl phosphate(4-) <=> D-glyceraldehyde 3-phosphate + NAD(+) + phosphate  (intracellular)
   Genes: Psefu_2057 or Psefu_2907 or MetaCyc_GHQV_2087_MONOMER or MetaCyc_GHQV_2957_MONOMER

3. D-glyceraldehyde-3-phosphate aldose-ketose-isomerase, EC 5.3.1.1
   glycerone phosphate <=> D-glyceraldehyde 3-phosphate  (intracellular)
   Genes: Psefu_3589 or MetaCyc_GHQV_3661_MONOMER

4. Sedoheptulose-7-phosphate:D-glyceraldehyde-3-phosphate glycolaldehyde transferase, EC 2.2.1.1
   sedoheptulose 7-phosphate(2-) + D-glyceraldehyde 3-phosphate <=> D-xylulose 5-phosphate(2-) + D-ribose 5-phosphate  (intracellular)
   Genes: Psefu_0344 or Psefu_3757 or Psefu_3758 or MetaCyc_GHQV_350_MONOMER or MetaCyc_GHQV_3832_MONOMER

5. D-ribose-5-phosphate aldose-ketose-isomerase, EC 5.3.1.20, 5.3.1.6
   D-ribulose 5-phosphate(2-) <=> D-ribose 5-phosphate  (intracellular)
   Genes: Psefu_4288 or MetaCyc_GHQV_4368_MONOMER

6. D-Ribulose-5-phosphate 3-epimerase, EC 5.1.3.1
   D-xylulose 5-phosphate(2-) <=> D-ribulose 5-phosphate(2-)  (intracellular)
   Genes: Psefu_3929 or MetaCyc_GHQV_4007_MONOMER

7. D-Fructose 6-phosphate:D-glyceraldehyde-3-phosphate glycolaldehyde transferase, EC 2.2.1.1
   D-xylulose 5-phosphate(2-) + D-erythrose 4-phosphate(2-) <=> D-glyceraldehyde 3-phosphate + beta-D-fructofuranose 6-phosphate(2-)  (intracellular)
   Genes: Psefu_0344 or Psefu_3757 or Psefu_3758 or MetaCyc_GHQV_350_MONOMER or MetaCyc_GHQV_3832_MONOMER

8. D-glyceraldehyde-3-phosphate:NADP+ oxidoreductase (phosphorylating), EC 1.2.1.13, 1.2.1.59
   H(+) + 3-phosphonato-D-glyceroyl phosphate(4-) + NADPH <=> NADP(+) + D-glyceraldehyde 3-phosphate + phosphate  (intracellular)
   Genes: Psefu_2057 or Psefu_2907

9. (S)-Malate:NADP+ oxidoreductase(oxaloacetate-decarboxylating), EC 1.1.1.38, 1.1.1.39, 1.1.1.40, 4.1.1.3
   CO(2) + pyruvate + NADPH <=> NADP(+) + (S)-malate  (intracellular)
   Genes: Psefu_0420 or MetaCyc_GHQV_426_MONOMER

10. (S)-malate:NAD+ oxidoreductase (decarboxylating), EC 1.1.1.38, 1.1.1.39, 1.1.1.40, 4.1.1.3
   NAD(+) + (S)-malate <=> NADH(2-) + CO(2) + pyruvate  (intracellular)
   Genes: Psefu_0420 or MetaCyc_GHQV_426_MONOMER

11. ATP:oxaloacetate carboxy-lyase (transphosphorylating;phosphoenolpyruvate-forming), EC 4.1.1.49
   CO(2) + ADP + phosphoenolpyruvate <=> ATP + oxaloacetate  (intracellular)
   Genes: Psefu_4025 or Psefu_1165 or MetaCyc_GHQV_4103_MONOMER

12. phosphate:oxaloacetate carboxy-lyase (adding phosphate;phosphoenolpyruvate-forming), EC 4.1.1.31
   H(+) + oxaloacetate + phosphate <=> CO(2) + H2O + phosphoenolpyruvate  (intracellular)
   Genes: Psefu_1165 or Psefu_4025

13. L-Aspartate:2-oxoglutarate aminotransferase, EC 2.6.1.1
   oxaloacetate + L-glutamate <=> 2-oxoglutarate + L-aspartate(1-)  (intracellular)
   Genes: Psefu_2693 or MetaCyc_GHQV_721_MONOMER or MetaCyc_GHQV_2741_MONOMER or MetaCyc_GHQV_3145_MONOMER or MetaCyc_GHQV_3720_MONOMER

14. L-Alanine:2-oxoglutarate aminotransferase, EC 2.6.1.2
   pyruvate + L-glutamate <=> 2-oxoglutarate + L-alanine zwitterion  (intracellular)
   Genes: Psefu_2693

15. (S)-malate:NAD+ oxidoreductase, EC 1.1.1.299, 1.1.1.37, 1.1.1.38
   H(+) + NADH(2-) + oxaloacetate <=> NAD(+) + (S)-malate  (intracellular)
   Genes: MetaCyc_GHQV_51_MONOMER

16. D-Fructose-1,6-bisphosphate 1-phosphohydrolase, EC 3.1.3.11
   H2O + D-fructofuranose 1,6-bisphosphate(4-) <=> beta-D-fructofuranose 6-phosphate(2-) + phosphate  (intracellular)
   Genes: Psefu_3877 or MetaCyc_GHQV_3954_MONOMER

17. Sedoheptulose 1,7-bisphosphate D-glyceraldehyde-3-phosphate-lyase, EC 4.1.2.-, 4.1.2.13
   D-erythrose 4-phosphate(2-) + glycerone phosphate <=> sedoheptulose 1,7-bisphosphate(4-)  (intracellular)
   Genes: Psefu_0349

18. ATP:3-phospho-D-glycerate 1-phosphotransferase, EC 2.7.2.3
   3-phosphonato-D-glyceroyl phosphate(4-) + ADP <=> 3-phospho-D-glycerate + ATP  (intracellular)
   Genes: Psefu_0346 or MetaCyc_GHQV_352_MONOMER